AGORA 1.03 Peptoniphilus harei ACS-146-V-Sch2b: Peptide metabolism
Organism: Peptoniphilus harei ACS-146-V-Sch2b
18 reactions and 7 genes.

- L-alanyl-L-aspartate + H2O ⇌ L-alanine + L-aspartate(1-) in the cytosol. Hydrolysis of L-alanyl-L-aspartate, encoded by g.3675.peg.1575 or g.3675.peg.419 or g.3675.peg.1123 or (g.3675.peg.118 or g.3675.peg.475 or g.3675.peg.921) or g.3675.peg.270.
- L-alanyl-L-glutamine + H2O ⇌ L-alanine + L-glutamine in the cytosol. Hydrolysis of L-alanyl-L-glutamine, encoded by g.3675.peg.1575 or g.3675.peg.419 or g.3675.peg.1123 or (g.3675.peg.118 or g.3675.peg.475 or g.3675.peg.921) or g.3675.peg.270.
- L-alanyl-L-glutamate + H2O ⇌ L-alanine + L-glutamate(1-) in the cytosol. Hydrolysis of L-alanyl-L-glutamate, encoded by g.3675.peg.1575 or g.3675.peg.419 or g.3675.peg.1123 or (g.3675.peg.921 or g.3675.peg.475 or g.3675.peg.118) or g.3675.peg.270.
- L-alanylglycine + H2O ⇌ L-alanine + Glycine in the cytosol. Hydrolysis of L-alanylglycine, encoded by g.3675.peg.1575 or g.3675.peg.419 or g.3675.peg.1123 or (g.3675.peg.475 or g.3675.peg.921 or g.3675.peg.118) or g.3675.peg.270.
- L-alanyl-L-histidine + H2O ⇌ L-alanine + L-histidine in the cytosol. Hydrolysis of L-alanyl-L-histidine, encoded by g.3675.peg.1575 or g.3675.peg.419 or g.3675.peg.1123 or (g.3675.peg.921 or g.3675.peg.475 or g.3675.peg.118) or g.3675.peg.270.
- L-alanyl-L-leucine + H2O ⇌ L-alanine + L-leucine in the cytosol. Hydrolysis of L-alanyl-L-leucine, encoded by g.3675.peg.1575 or g.3675.peg.419 or g.3675.peg.1123 or (g.3675.peg.118 or g.3675.peg.921 or g.3675.peg.475) or g.3675.peg.270.
- L-alanyl-L-threonine + H2O ⇌ L-alanine + L-threonine in the cytosol. Hydrolysis of L-alanyl-L-threonine, encoded by g.3675.peg.1575 or g.3675.peg.419 or g.3675.peg.1123 or (g.3675.peg.118 or g.3675.peg.475 or g.3675.peg.921) or g.3675.peg.270.
- H2O + L-methionyl-L-alanine ⇌ L-alanine + L-methionine in the cytosol. Hydrolysis of L-methionyl-L-alanine, encoded by g.3675.peg.1575 or g.3675.peg.419 or g.3675.peg.1123 or (g.3675.peg.118 or g.3675.peg.921 or g.3675.peg.475) or g.3675.peg.270.
- Glycyl-L-methionine + H2O ⇌ Glycine + L-methionine in the cytosol. Hydrolysis of Glycyl-L-methionine, encoded by g.3675.peg.1575 or g.3675.peg.419 or g.3675.peg.1123 or (g.3675.peg.475 or g.3675.peg.921 or g.3675.peg.118) or g.3675.peg.270.
- Glycyl-L-asparagine + H2O ⇌ L-asparagine + Glycine in the cytosol. Hydrolysis of Glycyl-L-asparagine, encoded by g.3675.peg.1575 or g.3675.peg.419 or g.3675.peg.1123 or (g.3675.peg.475 or g.3675.peg.921 or g.3675.peg.118) or g.3675.peg.270.
- Glycyl-L-aspartate + H2O ⇌ L-aspartate(1-) + Glycine in the cytosol. Hydrolysis of Glycyl-L-aspartate, encoded by g.3675.peg.1575 or g.3675.peg.419 or g.3675.peg.1123 or (g.3675.peg.475 or g.3675.peg.921 or g.3675.peg.118) or g.3675.peg.270.
- Glycyl-L-glutamine + H2O ⇌ L-glutamine + Glycine in the cytosol. Hydrolysis of Glycyl-L-glutamine, encoded by g.3675.peg.1575 or g.3675.peg.419 or g.3675.peg.1123 or (g.3675.peg.475 or g.3675.peg.921 or g.3675.peg.118) or g.3675.peg.270.
- Glycyl-L-glutamate + H2O ⇌ L-glutamate(1-) + Glycine in the cytosol. Hydrolysis of Glycyl-L-glutamate, encoded by g.3675.peg.1575 or g.3675.peg.419 or g.3675.peg.1123 or (g.3675.peg.921 or g.3675.peg.475 or g.3675.peg.118) or g.3675.peg.270.
- Glycylleucine + H2O ⇌ Glycine + L-leucine in the cytosol. Hydrolysis of Glycylleucine (EC 3.4.11.2), encoded by g.3675.peg.1575 or g.3675.peg.419 or g.3675.peg.1123 or (g.3675.peg.475 or g.3675.peg.921 or g.3675.peg.118) or g.3675.peg.270.
- Glycylphenylalanine + H2O ⇌ Glycine + L-phenylalanine in the cytosol. Hydrolysis of Glycylphenylalanine (EC 3.4.11.2, 3.4.13), encoded by g.3675.peg.1575 or g.3675.peg.419 or g.3675.peg.1123 or (g.3675.peg.118 or g.3675.peg.921 or g.3675.peg.475) or g.3675.peg.270.
- Glycylproline + H2O ⇌ Glycine + L-proline in the cytosol. Hydrolysis of Prolylglycine (EC 3.4.13.18), encoded by g.3675.peg.1575 or g.3675.peg.419 or g.3675.peg.1123 or (g.3675.peg.118 or g.3675.peg.921 or g.3675.peg.475) or g.3675.peg.270.
- Glycyl-L-tyrosine + H2O ⇌ Glycine + L-tyrosine in the cytosol. Hydrolysis of Glycyl-L-tyrosine, encoded by g.3675.peg.1575 or g.3675.peg.419 or g.3675.peg.1123 or (g.3675.peg.118 or g.3675.peg.475 or g.3675.peg.921) or g.3675.peg.270.
- Gly-Cys + H2O → L-cysteine + Glycine in the cytosol. Gly-Cys aminopeptidase, encoded by g.3675.peg.1575 or g.3675.peg.419 or g.3675.peg.1123 or (g.3675.peg.921 or g.3675.peg.475 or g.3675.peg.118) or g.3675.peg.270.